Pathway: Pentose and glucuronate interconversions - Clostridium sp. SY8519
KEGG pathway cls00040
Organism: Clostridium sp. SY8519 (Prokaryotes > Bacteria > Clostridia > Clostridium)
Projected from a reference pathway through KEGG orthologs, so not all of it need apply to this organism.
Class: Metabolism > Carbohydrate metabolism

Reactions:
- UDP-glucose <=> UDP-glucuronate. UDP-glucose + H2O + 2 NAD+ <=> UDP-glucuronate + 2 NADH + 2 H+ (R00286, EC 1.1.1.22). Catalysed by UDPglucose 6-dehydrogenase: CXIVA_25190.
- Xylitol <=> D-Xylulose. Xylitol + NAD+ <=> D-Xylulose + NADH + H+ (R01896, EC 1.1.1.14). Catalysed by L-iditol 2-dehydrogenase: CXIVA_15960, Tdh (CXIVA_05990).
- D-Ribulose 5-phosphate <=> D-Xylulose 5-phosphate (R01529, EC 5.1.3.1). Catalysed by ribulose-phosphate 3-epimerase: CXIVA_25890.
- D-Ribitol 5-phosphate <=> D-Ribulose 5-phosphate. D-Ribitol 5-phosphate + NADP+ <=> D-Ribulose 5-phosphate + NADPH + H+ (R01525, EC 1.1.1.405). Catalysed by ribitol-5-phosphate 2-dehydrogenase (NADP+): CXIVA_02110.
- D-Ribulose 1-phosphate <=> Glycerone phosphate + Glycolaldehyde (R12696, EC 4.1.2.17). Catalysed by L-fuculose-phosphate aldolase: CXIVA_17380.
- D-Ribitol 5-phosphate <=> CDP-ribitol. CTP + D-Ribitol 5-phosphate <=> Diphosphate + CDP-ribitol (R02921, EC 2.7.7.40). Catalysed by D-ribitol-5-phosphate cytidylyltransferase: CXIVA_02120, CXIVA_01250.

Compounds on the reference map, across all species:
Pyruvate; 2-Oxoglutarate; UDP-glucose; D-Glucose 1-phosphate; Glycerone phosphate; Glycerol; UDP-glucuronate; D-Xylose; D-Glucuronate; D-Ribulose 5-phosphate; 2-Dehydro-3-deoxy-D-gluconate; D-Arabinose; D-Xylulose 5-phosphate; L-Arabinose; Glycolaldehyde; D-Ribulose; D-Xylulose; L-Xylulose; D-Galacturonate; Xylitol; 2,5-Dioxopentanoate; Pectate; Ribitol; D-Lyxose; D-Xylonate; L-Ribulose; D-Mannonate; L-Arabitol; D-Tagaturonate; 3-Dehydro-L-gulonate; Pectin; CDP-ribitol; L-Gulonate; D-Altronate; D-Fructuronate; D-Ribitol 5-phosphate; L-Ribulose 5-phosphate; L-Lyxose; D-Arabitol; D-Xylonolactone; Digalacturonate; L-Glyceraldehyde; D-Xylono-1,4-lactone; beta-D-Glucuronoside; L-Xylulose 5-phosphate; 2-Dehydro-3-deoxy-D-xylonate; 5-Dehydro-4-deoxy-D-glucuronate; (4S)-4,6-Dihydroxy-2,5-dioxohexanoate; (4R,5S)-4,5,6-Trihydroxy-2,3-dioxohexanoate; D-Glucuronate 1-phosphate; L-Xylonate; L-Lyxonate; 4-(4-Deoxy-alpha-D-gluc-4-enuronosyl)-D-galacturonate; L-Xylulose 1-phosphate; 3-Dehydro-L-gulonate 6-phosphate; L-Galactonate; 2-Dehydro-3-deoxy-L-galactonate; D-Ribulose 1-phosphate; 4-Deoxy-L-threo-hex-4-enopyranuronate

Related pathways:
- Glycolysis / Gluconeogenesis; Citrate cycle (TCA cycle); Pentose phosphate pathway; Galactose metabolism; Ascorbate and aldarate metabolism; Starch and sucrose metabolism; Amino sugar and nucleotide sugar metabolism; Glycerolipid metabolism; Inositol phosphate metabolism; Riboflavin metabolism
